# Carbon fixation in photosynthetic organisms - Bacillus sp. 1s-1
KEGG pathway bacj00710
Organism: Bacillus sp. 1s-1 (Prokaryotes > Bacteria > Bacilli > Bacillus)
Genes are placed on KEGG's reference pathway by orthology. The organism may not use every step.
Only part of this genome's gene assignments is listed here.
Class: Metabolism > Energy metabolism

[Reductive pentose phosphate cycle (Calvin cycle) (module M00165, partly present)]
Step 1: CO2 + D-Ribulose 1,5-bisphosphate => 3-Phospho-D-glycerate. Reaction R00024.
Step 2: 3-Phospho-D-glycerate => 3-Phospho-D-glyceroyl phosphate. ATP + 3-Phospho-D-glycerate <=> ADP + 3-Phospho-D-glyceroyl phosphate (R01512, EC 2.7.2.3). Catalysed by phosphoglycerate kinase: pgk (CJO35_18215).
Step 3: 3-Phospho-D-glyceroyl phosphate => D-Glyceraldehyde 3-phosphate. D-Glyceraldehyde 3-phosphate + Orthophosphate + NAD+ <=> 3-Phospho-D-glyceroyl phosphate + NADH + H+ (R01061, EC 1.2.1.12). Catalysed by glyceraldehyde 3-phosphate dehydrogenase (phosphorylating): gap (CJO35_18220).
Step 4: D-Glyceraldehyde 3-phosphate => Glycerone phosphate. Reaction R01015.
Step 5: D-Glyceraldehyde 3-phosphate + Glycerone phosphate => D-Fructose 1,6-bisphosphate. D-Fructose 1,6-bisphosphate <=> Glycerone phosphate + D-Glyceraldehyde 3-phosphate (R01068, EC 4.1.2.13). Catalysed by fructose-bisphosphate aldolase, class II: fba (CJO35_19675).
Step 6: D-Fructose 1,6-bisphosphate => D-Fructose 6-phosphate. D-Fructose 1,6-bisphosphate + H2O <=> D-Fructose 6-phosphate + Orthophosphate (R00762, EC 3.1.3.11). Catalysed by fructose-1,6-bisphosphatase II: glpX (CJO35_19660).
Step 7: D-Fructose 6-phosphate + D-Glyceraldehyde 3-phosphate => D-Erythrose 4-phosphate + D-Xylulose 5-phosphate. Reaction R01067.
Step 8: D-Erythrose 4-phosphate + Glycerone phosphate => Sedoheptulose 1,7-bisphosphate. Sedoheptulose 1,7-bisphosphate <=> Glycerone phosphate + D-Erythrose 4-phosphate (R01829, EC 4.1.2.13). Catalysed by fructose-bisphosphate aldolase, class II: fba.
Step 9: From the product of step 7: D-Erythrose 4-phosphate + D-Fructose 6-phosphate => Sedoheptulose 7-phosphate + D-Glyceraldehyde 3-phosphate. Sedoheptulose 7-phosphate + D-Glyceraldehyde 3-phosphate <=> D-Erythrose 4-phosphate + D-Fructose 6-phosphate (R08575, EC 2.2.1.2). Catalysed by transaldolase: fsa (CJO35_19670).
Step 10: From the product of step 8: Sedoheptulose 1,7-bisphosphate => Sedoheptulose 7-phosphate. Reaction R01845.
Step 11: Sedoheptulose 7-phosphate + D-Glyceraldehyde 3-phosphate => D-Ribose 5-phosphate + D-Xylulose 5-phosphate. Reaction R01641.
Step 12: D-Ribose 5-phosphate <=> D-Ribulose 5-phosphate (R01056, EC 5.3.1.6). Catalysed by ribose 5-phosphate isomerase B: rpiB (CJO35_19560).
Step 13: From the product of step 11: D-Xylulose 5-phosphate => D-Ribulose 5-phosphate. Reaction R01529.
Step 14: D-Ribulose 5-phosphate => D-Ribulose 1,5-bisphosphate. Reaction R01523.

[Further reactions]
- Oxaloacetate => (S)-Malate. (S)-Malate + NAD+ <=> Oxaloacetate + NADH + H+ (R00342, EC 1.1.1.37). Catalysed by malate dehydrogenase: mdh (CJO35_15270).
- Oxaloacetate => Phosphoenolpyruvate. ATP + Oxaloacetate <=> ADP + Phosphoenolpyruvate + CO2 (R00341, EC 4.1.1.49). Catalysed by phosphoenolpyruvate carboxykinase (ATP): pckA (CJO35_15920).
